# De Novo Triacylglycerol Biosynthesis TG(16:1(9Z)/16:1(9Z)/18:1(11Z)) (SMP0085848, PW086867)

Organism: Caenorhabditis elegans
Category: Metabolic

## Summary
A triglyceride (TG, triacylglycerol, TAG, or triacylglyceride) is an ester derived from glycerol and three fatty acids. Triglycerides are the main constituents of body fat in humans and other animals, as well as vegetable fat (Wikipedia). De novo biosynthesis of triglycerides is also known as the phosphatidic acid pathway. All membrane-localized enzymes are coloured dark green in the image. First, dihydroxyacetone phosphate (or glycerone phosphate) from glycolysis is used by the cytoplasmic enzyme glycerol-3-phosphate dehydrogenase [NAD(+)] to synthesize sn-glycerol 3-phosphate. Second, the mitochondrial outer membrane enzyme glycerol-3-phosphate acyltransferase esterifies an acyl-group to the sn-1 position of sn-glycerol 3-phosphate to form 1-acyl-sn-glycerol 3-phosphate (lysophosphatidic acid or LPA). The next three steps are localized to the endoplasmic reticulum membrane. The enzyme 1-acyl-sn-glycerol-3-phosphate acyltransferase converts LPA into phosphatidic acid (1,2-diacyl-sn-glycerol 3-phosphate) by esterifying an acyl-group to the sn-2 position of the glycerol backbone. Next, phosphatidate phosphatase catalyzes the conversion of phosphatidic acid into diacylglycerol. Last, the enzyme diacylglycerol O-acyltransferase synthesizes triacylglycerol from diacylglycerol and a fatty acyl-CoA.

## Reactions and transport
1. NADH + Dihydroxyacetone phosphate + Hydrogen Ion => NAD + Glycerol 3-phosphate; catalyst: Glycerol-3-phosphate dehydrogenase [NAD(+)], cytoplasmic (gpdh-2)
2. Palmitoleyl-CoA + Glycerol 3-phosphate => Coenzyme A + LPA(16:1(9Z)/0:0); catalyst: Probable glycerol-3-phosphate acyltransferase, mitochondrial (acl-6)
3. Transport: LPA(16:1(9Z)/0:0) [Mitochondrial Outer Membrane] => LPA(16:1(9Z)/0:0) [Endoplasmic Reticulum Membrane]
4. LPA(16:1(9Z)/0:0) + Palmitoleyl-CoA => Coenzyme A + PA(16:1(9Z)/16:1(9Z)); catalyst: Putative 1-acyl-sn-glycerol-3-phosphate acyltransferase acl-1 (acl-1)
5. Water + PA(16:1(9Z)/16:1(9Z)) => DG(16:1(9Z)/16:1(9Z)/0:0) + Phosphate; catalyst: LiPIN (Mammalian lipodystrophy associated) homolog (lpin-1)
6. DG(16:1(9Z)/16:1(9Z)/0:0) + cis-Vaccenoyl-CoA => Coenzyme A + TG(16:1(9Z)/16:1(9Z)/18:1(11Z)); catalyst: O-acyltransferase (mboa-2)

## Linked pathways
Glycolysis via Dihydroxyacetone phosphate

## Proteins
Probable glycerol-3-phosphate dehydrogenase 2 (gpdh-2, P34517); O-acyltransferase (mboa-2, Q9NCE1); LiPIN (Mammalian lipodystrophy associated) homolog (lpin-1, Q9XXT5); Putative 1-acyl-sn-glycerol-3-phosphate acyltransferase acl-1 (acl-1, Q93841); Probable glycerol-3-phosphate acyltransferase, mitochondrial (acl-6, Q22949)

## Metabolites
Coenzyme A; DG(16:1(9Z)/16:1(9Z)/0:0); Dihydroxyacetone phosphate; Glycerol 3-phosphate; Hydrogen Ion; LPA(16:1(9Z)/0:0); NAD; NADH; PA(16:1(9Z)/16:1(9Z)); Palmitoleyl-CoA; Phosphate; TG(16:1(9Z)/16:1(9Z)/18:1(11Z)); Water; cis-Vaccenoyl-CoA